Lreu_ca_gp_standardlized (Lactobacillus_reuteri_MM41A_GEM): Transport, Outer Membrane
Organism: Limosilactobacillus reuteri
3 reactions.
The model file names no subsystems; reactions are grouped by the subsystem or pathway that their identifiers have in BiGG, VMH, KEGG or MetaCyc, so a group may be only a fragment of its pathway.

reaction | equation | compartment | EC | gene rule | PMID
13PPDtex: 1,3-propanediol transporter via diffusion (extracellular to periplasm) | 1,3-Propanediol [extracellular space] ⇌ 1,3-Propanediol [periplasm] | several | - | - | -
CATECHOLtex: Catechol transport via diffusion  extracellular to periplasm | Catechol [extracellular space] ⇌ Catechol [periplasm] | several | - | - | -
MALTHXtexi: Maltohexaose transport via diffusion (extracellular to periplasm) irreversible | Maltohexaose [extracellular space] → Maltohexaose [periplasm] | several | - | - | -